Butanoate Metabolism in an organism or community that the file does not name
Subsystem of target_model_Cluster34_linaridin_t1pks (kaist-sbml/gem), a genome-scale metabolic model of an organism or community that the file does not name. It holds 3 reactions and 11 genes.

1. (R)-3-Hydroxybutanoate:NAD+ oxidoreductase, EC 1.1.1.30
   (R)-3-Hydroxybutanoate + NAD+ ⇌ H+ + NADH + Acetoacetate  (cytoplasm)
   Genes: SAP1_RS07595

2. Acetoacetyl-CoA:acetate CoA-transferase
   Acetoacetate + ATP + CoA → Diphosphate + AMP + Acetoacetyl-CoA  (cytoplasm)
   Genes: SAP1_RS23835 or SAP1_RS03320 or SAP1_RS35895

3. isobutyryl-CoA mutase (irreversible)
   Isobutyryl-CoA → Butanoyl-CoA  (cytoplasm)
   Genes: (SAP1_RS17955 and SAP1_RS10110 and SAP1_RS10765 and SAP1_RS10760 and SAP1_RS15145 and SAP1_RS10110 and SAP1_RS17555 and SAP1_RS14775) or SAP1_RS17955